One subsystem of AGORA 1.03 Butyricimonas virosa DSM 23226, a genome-scale metabolic model of Butyricimonas virosa DSM 23226: 17 reactions and 20 genes.

reaction | equation | compartment | EC | gene rule | PMID
beta-D-Glucose-6-phosphateNADP+ 1-oxoreductase | beta-D-glucose 6-phosphate + NADP+ ⇌ 6-phospho-D-glucono-1,5-lactone + H+ + NADPH | cytosol | 1.1.1.363, 1.1.1.49 | g.207074.CDS.3526 | -
Glucose 6-Phosphate Dehydrogenase | D-Glucose 6-phosphate + NADP+ ⇌ 6-phospho-D-glucono-1,5-lactone + H+ + NADPH | cytosol | 1.1.1.363, 1.1.1.49 | g.207074.CDS.3526 | -
6-Phosphogluconolactonase | 6-phospho-D-glucono-1,5-lactone + H2O → 6-Phospho-D-gluconate + H+ | cytosol | 3.1.1.31 | g.207074.CDS.1644 | -
Phosphogluconate Dehydrogenase | 6-Phospho-D-gluconate + NADP+ → CO2 + NADPH + D-ribulose 5-phosphate(2-) | cytosol | 1.1.1.351, 1.1.1.44 | g.207074.CDS.3245 | -
Ribulose 5-Phosphate 3-Epimerase | D-ribulose 5-phosphate(2-) ⇌ D-xylulose 5-phosphate(2-) | cytosol | 5.1.3.1 | g.207074.CDS.856 or g.207074.CDS.539 | -
Transketolase | alpha-D-Ribose 5-phosphate + D-xylulose 5-phosphate(2-) ⇌ Glyceraldehyde 3-phosphate + Sedoheptulose 7-phosphate | cytosol | 2.2.1.1 | g.207074.CDS.98 or g.207074.CDS.2827 or g.207074.CDS.2742 | -
2-Deoxy-D-ribose-5-phosphate acetaldehyde-lyase | 2-deoxy-D-ribose 5-phosphate(2-) ⇌ acetaldehyde + Glyceraldehyde 3-phosphate | cytosol | - | g.207074.CDS.2678 | -
Transaldolase | Glyceraldehyde 3-phosphate + Sedoheptulose 7-phosphate ⇌ D-Erythrose 4-phosphate + D-Fructose 6-phosphate | cytosol | 2.2.1.2 | g.207074.CDS.3569 | -
Sedoheptulose 1,7-bisphosphate D-glyceraldehyde-3-phosphate-lyase | Sedoheptulose 1,7-bisphosphate ⇌ Dihydroxyacetone phosphate + D-Erythrose 4-phosphate | cytosol | 4.1.2, 4.1.2.13 | g.207074.CDS.943 or g.207074.CDS.2262 | -
Transketolase | D-Erythrose 4-phosphate + D-xylulose 5-phosphate(2-) ⇌ D-Fructose 6-phosphate + Glyceraldehyde 3-phosphate | cytosol | 2.2.1.1 | g.207074.CDS.98 or g.207074.CDS.2827 or g.207074.CDS.2742 | -
ATPSedoheptulose 7-phosphate 1-phosphotransferase | ATP + Sedoheptulose 7-phosphate → ADP + H+ + Sedoheptulose 1,7-bisphosphate | cytosol | 2.7.1, 2.7.1.11 | g.207074.CDS.2996 or g.207074.CDS.39 | -
Ribose-5-Phosphate Isomerase | alpha-D-Ribose 5-phosphate ⇌ D-ribulose 5-phosphate(2-) | cytosol | 5.3.1.6 | g.207074.CDS.1367 | -
phosphogluconate dehydrogenase, NAD-dependent | 6-Phospho-D-gluconate + NAD+ → CO2 + NADH + D-ribulose 5-phosphate(2-) | cytosol | - | g.207074.CDS.3245 | -
Phosphopentomutase | alpha-D-Ribose 1-phosphate ⇌ alpha-D-Ribose 5-phosphate | cytosol | 5.4.2, 5.4.2.2, 5.4.2.7 | g.207074.CDS.3205 or (g.207074.CDS.2748 or g.207074.CDS.3090) | -
Phosphoribosylpyrophosphate Synthetase | ATP + alpha-D-Ribose 5-phosphate ⇌ AMP + H+ + 5-Phospho-alpha-D-ribose 1-diphosphate | cytosol | 2.7.6.1 | g.207074.CDS.2246 | -
D-Ribulokinase | ATP + D-ribulose → ADP + H+ + D-ribulose 5-phosphate(2-) | cytosol | - | g.207074.CDS.1623 | -
2-Deoxy-D-Ribose 1-Phosphate 1, 5-Phosphomutase Ec:5.4.2.7 | 2-Deoxy-D-ribose 1-phosphate ⇌ 2-deoxy-D-ribose 5-phosphate(2-) | cytosol | - | g.207074.CDS.3090 or g.207074.CDS.2748 | -

Subsystem: Pentose phosphate pathway